KBase model GCF_000023265.1: Purine metabolism
Organism: Acidimicrobium ferrooxidans DSM 10331
31 reactions and 20 genes.
The model file names no subsystems; reactions are grouped by the subsystem or pathway that their identifiers have in BiGG, VMH, KEGG or MetaCyc, so a group may be only a fragment of its pathway.

1. ATP:AMP phosphotransferase (rxn00097_c0), EC 2.7.4.3
   ATP + AMP + H+ <-> 2 ADP  (cytosol)
   Genes: AFER_RS02165

2. Adenine aminohydrolase (rxn00926_c0), EC 3.5.4.2
   H2O + H+ + Adenine -> NH3 + HYXN  (cytosol)
   Genes: AFER_RS00415

3. IMP:diphosphate phospho-D-ribosyltransferase (rxn00836_c0), EC 2.4.2.8
   PRPP + HYXN -> PPi + H+ + IMP  (cytosol)
   Genes: AFER_RS09890

4. IMP:L-aspartate ligase (GDP-forming) (rxn00838_c0), EC 6.3.4.4
   GTP + L-Aspartate + IMP -> Phosphate + GDP + 2 H+ + Adenylosuccinate  (cytosol)
   Genes: AFER_RS10140

5. N6-(1,2-dicarboxyethyl)AMP AMP-lyase (fumarate-forming) (rxn00800_c0), EC 4.3.2.2
   Adenylosuccinate <-> AMP + Fumarate  (cytosol)
   Genes: AFER_RS10130

6. 1-(5'-Phosphoribosyl)-5-amino-4-(N-succinocarboxamide)-imidazole AMP-lyase (rxn03136_c0), EC 4.3.2.2
   SAICAR <-> H+ + Fumarate + AICAR  (cytosol)
   Genes: AFER_RS10130

7. 10-Formyltetrahydrofolate:5'-phosphoribosyl-5-amino-4-imidazolecarboxamide formyltransferase (rxn03137_c0), EC 2.1.2.3
   10-Formyltetrahydrofolate + AICAR <-> Tetrahydrofolate + FAICAR  (cytosol)
   Genes: AFER_RS01660

8. IMP 1,2-hydrolase (decyclizing) (rxn00832_c0), EC 2.1.2.3, 3.5.4.10
   H2O + IMP <-> FAICAR  (cytosol)
   Genes: AFER_RS01660

9. inosine-5'-phosphate:NADP+ oxidoreductase (aminating) (rxn00837_c0), EC 1.6.6.8, 1.7.1.7
   NADP + NH3 + IMP -> NADPH + 2 H+ + GMP  (cytosol)

10. ATP:GMP phosphotransferase (rxn00239_c0), EC 2.7.4.8
   ATP + H+ + GMP <-> ADP + GDP  (cytosol)
   Genes: AFER_RS08780

11. 1-(5-Phospho-D-ribosyl)-5-amino-4-imidazolecarboxylate carboxy-lyase (rxn02938_c0), EC 4.1.1.21
   H+ + 5'-Phosphoribosyl-4-carboxy-5-aminoimidazole -> CO2 + AIR  (cytosol)
   Genes: (AFER_RS07630 and AFER_RS07625) or AFER_RS07625 or AFER_RS07630

12. 2-(Formamido)-N1-(5-phosphoribosyl)acetamidine cyclo-ligase (ADP-forming) (rxn02937_c0), EC 6.3.3.1
   ATP + 5'-Phosphoribosylformylglycinamidine <-> ADP + Phosphate + H+ + AIR  (cytosol)
   Genes: AFER_RS10065

13. rxn04457 (rxn04457_c0)
   5-Hydroxy-2-oxo-4-ureido-2,5-dihydro-1H-imidazole-5-carboxylate -> CO2 + (R)-Allantoin  (cytosol)

14. 5-phosphoribosylamine:diphosphate phospho-alpha-D-ribosyltransferase (glutamate-amidating) (rxn00790_c0), EC 2.4.2.14
   H2O + L-Glutamine + PRPP -> PPi + L-Glutamate + H+ + 5-Phosphoribosylamine  (cytosol)
   Genes: AFER_RS10060

15. 5-Phospho-D-ribosylamine:glycine ligase (ADP-forming) (rxn02895_c0), EC 6.3.4.13
   ATP + Glycine + 5-Phosphoribosylamine -> ADP + Phosphate + H+ + GAR  (cytosol)
   Genes: AFER_RS10135

16. ATP:GDP phosphotransferase (rxn00237_c0), EC 2.7.4.6
   ATP + GDP <-> ADP + GTP  (cytosol)
   Genes: AFER_RS03935

17. ATP:(d)GMP phosphotransferase (rxn01509_c0), EC 2.7.4.12, 2.7.4.8
   ATP + H+ + dGMP <-> ADP + dGDP  (cytosol)
   Genes: AFER_RS08780

18. ATP:dGDP phosphotransferase (rxn01353_c0), EC 2.7.4.6
   ATP + dGDP <-> ADP + dGTP  (cytosol)
   Genes: AFER_RS03935

19. GMP:diphosphate 5-phospho-alpha-D-ribosyltransferase (rxn00915_c0), EC 2.4.2.22, 2.4.2.7, 2.4.2.8
   PRPP + Guanine -> PPi + H+ + GMP  (cytosol)
   Genes: AFER_RS09890

20. 1-(5-Phosphoribosyl)-5-amino-4-carboxyimidazole:L-aspartate ligase (ADP-forming) (rxn03147_c0), EC 6.3.2.6
   ATP + L-Aspartate + 5'-Phosphoribosyl-4-carboxy-5-aminoimidazole -> ADP + Phosphate + H+ + SAICAR  (cytosol)
   Genes: AFER_RS10125

21. XMP:pyrophosphate phosphoribosyltransferase (rxn01544_c0), EC 2.4.2.22, 2.4.2.8
   PRPP + XAN -> PPi + H+ + XMP  (cytosol)
   Genes: AFER_RS09890

22. ATP:IDP phosphotransferase (rxn00515_c0), EC 2.7.4.6
   ATP + IDP <-> ADP + ITP  (cytosol)
   Genes: AFER_RS03935

23. ADPribose ribophosphohydrolase (rxn00775_c0), EC 3.6.1.-, 3.6.1.13, 3.6.1.21
   H2O + ADPribose -> AMP + 2 H+ + ribose-5-phosphate  (cytosol)
   Genes: AFER_RS05805

24. ATP:GTP 3'-diphosphotransferase (rxn00303_c0), EC 2.7.6.5
   ATP + GTP <-> AMP + 2 H+ + Guanosine 5'-triphosphate,3'-diphosphate  (cytosol)
   Genes: AFER_RS04875

25. ATP diphosphate-lyase (cyclizing; 3',5'-cyclic-AMP-forming) (rxn00065_c0), EC 4.6.1.1
   ATP -> PPi + H+ + cAMP  (cytosol)
   Genes: AFER_RS06745 or AFER_RS06745

26. ATP:dAMP phosphotransferase (rxn01127_c0), EC 2.7.4.11, 2.7.4.3
   ATP + H+ + dAMP <-> ADP + dADP  (cytosol)
   Genes: AFER_RS02165

27. ATP:dADP phosphotransferase (rxn00839_c0), EC 2.7.4.6
   ATP + dADP <-> ADP + dATP  (cytosol)
   Genes: AFER_RS03935

28. 5'-Phosphoribosylformylglycinamide:L-glutamine amido-ligase (ADP-forming) (rxn03084_c0), EC 6.3.5.3
   H2O + ATP + L-Glutamine + N-Formyl-GAR -> ADP + Phosphate + L-Glutamate + H+ + 5'-Phosphoribosylformylglycinamidine  (cytosol)
   Genes: AFER_RS10115 and AFER_RS10120 and AFER_RS10110

29. 2'-Deoxyadenosine 5'-diphosphate:oxidized-thioredoxin 2'-oxidoreductase (rxn05231_c0), EC 1.17.4.1
   ADP + trdrd -> H2O + dADP + trdox  (cytosol)

30. ATP:adenosine 5'-phosphotransferase (rxn00134_c0), EC 2.7.1.20, 2.7.1.74
   ATP + Adenosine -> ADP + AMP + H+  (cytosol)

31. 2'-Deoxyguanosine 5'-diphosphate:oxidized-thioredoxin 2'-oxidoreductase (rxn05233_c0), EC 1.17.4.1
   GDP + trdrd -> H2O + dGDP + trdox  (cytosol)